One subsystem of EMBL GEMs Staphylococcus sciuri FDAARGOS 285, a genome-scale metabolic model of Staphylococcus sciuri FDAARGOS 285: 3 reactions and 4 genes.
The model file names no subsystems; reactions are grouped by the subsystem or pathway that their identifiers have in BiGG, VMH, KEGG or MetaCyc, so a group may be only a fragment of its pathway.

1. Betaine-aldehyde dehydrogenase, EC 1.2.1.8
   Betaine aldehyde + H2O + Nicotinamide adenine dinucleotide -> Glycine betaine + 2 H+ + Nicotinamide adenine dinucleotide - reduced  (cytosol)
   Genes: WP_084755992.1

2. L-cysteine, EC 4.2.1.22
   Hydrogen sulfide + L-Serine -> L-Cysteine + H2O  (cytosol)
   Genes: WP_058592342.1

3. Glycine-cleavage complex, EC 1.4.4.2
   Glycine + H+ + Lipoylprotein -> CO2 + S Aminomethyldihydrolipoylprotein  (cytosol)
   Genes: WP_048539727.1 and WP_084755608.1

Genes: WP_084755992.1, WP_058592342.1, WP_048539727.1, WP_084755608.1

Subsystem: Glycine, serine and threonine metabolism